One subsystem of TBhypo9906 (celawson87/reverseEcology), a genome-scale metabolic model of an organism or community that the file does not name: 15 reactions and 11 genes.
The model file names no subsystems; reactions are grouped by the subsystem or pathway that their identifiers have in BiGG, VMH, KEGG or MetaCyc, so a group may be only a fragment of its pathway.

1. Cytosine aminohydrolase, EC 3.5.4.1
   H2O + H+ + Cytosine -> NH3 + Uracil  (cytosol)
   Genes: TBhypo9906_CDS_1466

2. UMP:pyrophosphate phosphoribosyltransferase, EC 2.4.2.9
   Uracil + PRPP -> PPi + UMP  (cytosol)
   Genes: TBhypo9906_CDS_1465 and unknown gene

3. Uracil hydro-lyase (adding D-ribose 5-phosphate), EC 3.2.-.-, 4.2.1.70
   Uracil + ribose-5-phosphate -> H2O + Pseudouridine 5'-phosphate  (cytosol)
   Genes: (unknown gene and TBhypo9906_CDS_560) or unknown genes and TBhypo9906_CDS_1695)

4. Uridine:orthophosphate ribosyltransferase, EC 2.4.2.2, 2.4.2.3
   Phosphate + H+ + Uridine <-> Uracil + Ribose 1-phosphate  (cytosol)
   Genes: TBhypo9906_CDS_1292

5. deoxyuridine:orthophosphate 2-deoxy-D-ribosyltransferase, EC 2.4.2.1, 2.4.2.23, 2.4.2.3
   Phosphate + H+ + Deoxyuridine <-> Uracil + deoxyribose-1-phosphate  (cytosol)
   Genes: TBhypo9906_CDS_1115

6. Cytidine aminohydrolase, EC 3.5.4.5
   H2O + H+ + Cytidine -> NH3 + Uridine  (cytosol)
   Genes: TBhypo9906_CDS_1547

7. ATP:CMP phosphotransferase, EC 2.7.4.14, 2.7.4.25
   ATP + dCMP <-> ADP + dCDP  (cytosol)
   Genes: TBhypo9906_CDS_1523

8. UTP:ammonia ligase(ADP-forming), EC 6.3.4.2
   ATP + NH3 + UTP <-> ADP + Phosphate + CTP + 2 H+  (cytosol)
   Genes: TBhypo9906_CDS_1688

9. ATP:dTMP phosphotransferase, EC 2.7.4.12, 2.7.4.13, 2.7.4.9
   ATP + dTMP <-> ADP + dTDP  (cytosol)
   Genes: TBhypo9906_CDS_1631

10. ATP:CMP phosphotransferase, EC 2.7.4.14, 2.7.4.25
   ATP + CMP <-> ADP + CDP  (cytosol)
   Genes: TBhypo9906_CDS_1523

11. 5-Methylcytosine aminohydrolase, EC 3.5.4.1
   H2O + H+ + 5-Methylcytosine -> NH3 + Thymine  (cytosol)
   Genes: TBhypo9906_CDS_1466

12. Deoxycytidine aminohydrolase, EC 3.5.4.14, 3.5.4.5
   H2O + H+ + Deoxycytidine -> NH3 + Deoxyuridine  (cytosol)
   Genes: TBhypo9906_CDS_1547

13. TRDR, EC 1.6.4.5, 1.8.1.9
   NADPH + H+ + trdox <-> NADP + trdrd  (cytosol)
   Genes: TBhypo9906_CDS_1684

14. UTP:ammonia ligase(ADP-forming), EC 6.3.4.2
   H2O + ATP + L-Glutamine + UTP -> ADP + Phosphate + L-Glutamate + CTP + 2 H+  (cytosol)
   Genes: TBhypo9906_CDS_1688

15. ITP:cytidine 5'-phosphotransferase, EC 2.7.1.48
   ITP + Cytidine <-> CMP + IDP  (cytosol)
   Genes: TBhypo9906_CDS_1523

Genes: TBhypo9906_CDS_1466, TBhypo9906_CDS_1547, TBhypo9906_CDS_1523, TBhypo9906_CDS_1688, TBhypo9906_CDS_1465, TBhypo9906_CDS_560, TBhypo9906_CDS_1695, TBhypo9906_CDS_1631, TBhypo9906_CDS_1292, TBhypo9906_CDS_1684, TBhypo9906_CDS_1115

Subsystem: Pyrimidine metabolism